Lysine Biosynthesis DAP Pathway in Desulfovibrio desulfuricans
Subsystem of Desulfovibrio_desulfuricans_G20_SEED_model (yw595/SEED), a genome-scale metabolic model of Desulfovibrio desulfuricans. It holds 5 reactions and 6 genes.

- 2-Oxoglutarate + LL-2,6-Diaminopimelate → H2O + L-Glutamate + H+ + tetrahydrodipicolinate in the cytosol. LL-2,6-diaminoheptanedioate:2-oxoglutarate aminotransferase (EC 2.6.1.83), encoded by peg.737.
- NADP + tetrahydrodipicolinate ⇌ NADPH + H+ + Dihydrodipicolinate in the cytosol. 2,3,4,5-Tetrahydrodipicolinate:NADP+ oxidoreductase (EC 1.3.1.26), encoded by peg.2240.
- LL-2,6-Diaminopimelate ⇌ meso-2,6-Diaminopimelate in the cytosol. LL-2,6-Diaminoheptanedioate 2-epimerase (EC 5.1.1.7), encoded by peg.1109.
- H+ + meso-2,6-Diaminopimelate → CO2 + L-Lysine in the cytosol. meso-2,6-Diaminoheptanedioate carboxy-lyase (EC 4.1.1.20), encoded by (peg.1622) or (peg.2952).
- Pyruvate + L-Aspartate4-semialdehyde → 2 H2O + H+ + Dihydrodipicolinate in the cytosol. L-Aspartate-4-semialdehyde hydro-lyase (adding pyruvate and (EC 4.2.1.52), encoded by peg.1108.

Genes: peg.737, peg.2240, peg.1622, peg.2952, peg.1109, peg.1108